# Cardiolipin Biosynthesis CL(11:0/19:0/i-19:0/25:0) (SMP0611353)

Organism: Rattus norvegicus
Category: Metabolite Pathway / Metabolic
Propagated by homology from SMP0185440

## Summary
Cardiolipin (CL) is an important component of the inner mitochondrial membrane where it constitutes about 20% of the total lipid composition. It is essential for the optimal function of numerous enzymes that are involved in mitochondrial energy metabolism (Wikipedia). Cardiolipin biosynthesis occurs mainly in the mitochondria, but there also exists an alternative synthesis route for CDP-diacylglycerol that takes place in the endoplasmic reticulum. This second route may supplement this pathway. All membrane-localized enzymes are coloured dark green in the image. First, dihydroxyacetone phosphate (or glycerone phosphate) from glycolysis is used by the cytosolic enzyme glycerol-3-phosphate dehydrogenase [NAD(+)] to synthesize sn-glycerol 3-phosphate. Second, the mitochondrial outer membrane enzyme glycerol-3-phosphate acyltransferase esterifies an acyl-group to the sn-1 position of sn-glycerol 3-phosphate to form 1-acyl-sn-glycerol 3-phosphate (lysophosphatidic acid or LPA). Third, the enzyme 1-acyl-sn-glycerol-3-phosphate acyltransferase converts LPA into phosphatidic acid (PA or 1,2-diacyl-sn-glycerol 3-phosphate) by esterifying an acyl-group to the sn-2 position of the glycerol backbone. PA is then transferred to the inner mitochondrial membrane to continue cardiolipin synthesis. Fourth, magnesium-dependent phosphatidate cytidylyltransferase catalyzes the conversion of PA into CDP-diacylglycerol. Fifth, CDP-diacylglycerol--glycerol-3-phosphate 3-phosphatidyltransferase synthesizes phosphatidylglycerophosphate (PGP). Sixth, phosphatidylglycerophosphatase and protein-tyrosine phosphatase dephosphorylates PGP to form phosphatidylglycerol (PG). Last, cardiolipin synthase catalyzes the synthesis of cardiolipin by transferring a phosphatidyl group from a second CDP-diacylglycerol to PG. It requires a divalent metal cation cofactor.

## References
PMID 15057822, PMID 22673903, PMID 15489334, PMID 15632090